One subsystem of Model Exported from COBRA Toolbox (emilpaulitz/PCM), a genome-scale metabolic model of an organism or community that the file does not name: 10 reactions and 12 genes.

reaction | equation | compartment | EC | gene rule | PMID
2-(Nomega-L-arginino)succinate arginine-lyase (fumarate-forming) | N-(L-Arginino)succinate <=> L-Arginine + 2 H+, proton + Fumarate | chloroplast | 4.3.2.1 | ATZin9_5G19190 | -
N2-Acetyl-L-ornithine:L-glutamate N-acetyltransferase | Glutamate + H+, proton + N-Acetylornithine => L-Ornithine + N-Acetyl-L-glutamate | chloroplast | 2.3.1.35 | - | -
Carbamoyl-phosphate:L-ornithine carbamoyltransferase | L-Ornithine + Carbamoyl phosphate <=> Orthophosphate + L-Citrulline | chloroplast | 2.1.3.3 | ATZin9_1G67130 | -
L-Citrulline:L-aspartate ligase (AMP-forming) | Adenosine 5-triphosphate + Aspartate + L-Citrulline => Diphosphate, Pyrophosphate + Adenosine 5-monophosphate + N-(L-Arginino)succinate | chloroplast | 6.3.4.5 | ATZin9_4G32250 | -
ATP:N-acetyl-L-glutamate 5-phosphotransferase | Adenosine 5-triphosphate + H+, proton + N-Acetyl-L-glutamate <=> Adenosine 5-diphosphate + N-Acetyl-L-glutamate 5-phosphate | chloroplast | 2.7.2.8 | ATZin9_3G52680 | -
N-acetyl-L-glutamate-5-semialdehyde:NADP+ 5-oxidoreductase (phosphrylating) | Nicotinamide adenine dinucleotide phosphate + Orthophosphate + H+, proton + N-Acetyl-L-glutamate 5-semialdehyde <=> Nicotinamide adenine dinucleotide phosphate - reduced + N-Acetyl-L-glutamate 5-phosphate | chloroplast | 1.2.1.38 | ATZin9_2G21060 | -
acetyl-CoA:L-glutamate N-acetyltransferase | [FA0705] CoA 2:0 [Acetyl coenzyme A] + Glutamate + H+, proton <=> Coenzyme A + N-Acetyl-L-glutamate | chloroplast | 2.3.1.1 | At2g22910 or At2g37500 or At4g37670 | -
N2-Acetyl-L-ornithine:2-oxoglutarate aminotransferase | alpha-Ketoglutarate, 2-Oxoglutarate + H+, proton + N-Acetylornithine <=> Glutamate + N-Acetyl-L-glutamate 5-semialdehyde | chloroplast | 2.6.1.11 | ATZin9_1G72180 | -
Gln synthetase | Adenosine 5-triphosphate + Ammonia + Glutamate => Adenosine 5-diphosphate + Orthophosphate + Glutamine + H+, proton | chloroplast | 6.3.1.2 | ATZin9_5G35620 | -
CBP synthase | H2O, water + 2 Adenosine 5-triphosphate + Glutamine + Bicarbonate => 2 Adenosine 5-diphosphate + Orthophosphate + Glutamate + 2 H+, proton + Carbamoyl phosphate | chloroplast | 6.3.5.5 | ATZin9_1G36540 and ATZin9_3G36680 | -

Genes: ATZin9_5G19190, ATZin9_1G67130, ATZin9_4G32250, ATZin9_1G72180, ATZin9_3G52680, ATZin9_2G21060, ATZin9_1G36540, ATZin9_3G36680, ATZin9_5G35620, At2g22910, At2g37500, At4g37670

Subsystem: MetaCyc:L-arginine biosynthesis II (acetyl cycle)